Aminoacyl-tRNA biosynthesis - Pseudomonas sp. LPH1
KEGG pathway pslp00970
Organism: Pseudomonas sp. LPH1 (Prokaryotes > Bacteria > other Gammaproteobacteria > Pseudomonas)
Projected from a reference pathway through KEGG orthologs, so not all of it need apply to this organism.
Only part of this genome's gene assignments is listed here.
Class: Genetic Information Processing > Translation

Reactions
L-Asparaginyl-tRNA(Asn) => L-Aspartyl-tRNA(Asn). L-Asparaginyl-tRNA(Asn) + L-Glutamate + Orthophosphate + ADP <=> L-Aspartyl-tRNA(Asn) + L-Glutamine + ATP + H2O (R04212, EC 6.3.5.6). Catalysed by aspartyl-tRNA(Asn)/glutamyl-tRNA(Gln) amidotransferase subunit A: BHQ29_17865; aspartyl-tRNA(Asn)/glutamyl-tRNA(Gln) amidotransferase subunit B: gatB (BHQ29_17870).
L-Glutamine => Glutaminyl-tRNA. ATP + L-Glutamine + tRNA(Gln) <=> AMP + Diphosphate + Glutaminyl-tRNA (R03652, EC 6.1.1.18). Catalysed by glutaminyl-tRNA synthetase: BHQ29_11975.
Glutaminyl-tRNA => L-Glutamyl-tRNA(Gln). Glutaminyl-tRNA + L-Glutamate + Orthophosphate + ADP <=> L-Glutamyl-tRNA(Gln) + L-Glutamine + ATP + H2O (R03905, EC 6.3.5.7). Catalysed by aspartyl-tRNA(Asn)/glutamyl-tRNA(Gln) amidotransferase subunit A: BHQ29_17865; aspartyl-tRNA(Asn)/glutamyl-tRNA(Gln) amidotransferase subunit B: gatB.
L-Isoleucine => L-Isoleucyl-tRNA(Ile). ATP + L-Isoleucine + tRNA(Ile) <=> AMP + Diphosphate + L-Isoleucyl-tRNA(Ile) (R03656, EC 6.1.1.5). Catalysed by isoleucyl-tRNA synthetase: BHQ29_17330.
L-Methionine => L-Methionyl-tRNA. ATP + L-Methionine + tRNA(Met) <=> AMP + Diphosphate + L-Methionyl-tRNA (R03659, EC 6.1.1.10). Catalysed by methionyl-tRNA synthetase: metG (BHQ29_15320).
L-Phenylalanine => L-Phenylalanyl-tRNA(Phe). ATP + L-Phenylalanine + tRNA(Phe) <=> AMP + Diphosphate + L-Phenylalanyl-tRNA(Phe) (R03660, EC 6.1.1.20). Catalysed by phenylalanyl-tRNA synthetase beta chain: BHQ29_09090.
L-Threonine => L-Threonyl-tRNA(Thr). ATP + L-Threonine + tRNA(Thr) <=> AMP + Diphosphate + L-Threonyl-tRNA(Thr) (R03663, EC 6.1.1.3). Catalysed by threonyl-tRNA synthetase: BHQ29_09065.
L-Tryptophan => L-Tryptophanyl-tRNA(Trp). ATP + L-Tryptophan + tRNA(Trp) <=> AMP + Diphosphate + L-Tryptophanyl-tRNA(Trp) (R03664, EC 6.1.1.2). Catalysed by tryptophanyl-tRNA synthetase: BHQ29_12980.

Other genes on the map
BHQ29_23410: tRNA-Ile [K14227]
BHQ29_00580: tRNA-Phe [K14231]
BHQ29_02065: tRNA-Trp [K14235]
